S23_minglc_871_04-11-2021 (andreas-wagner-uzh/community-assembly-2022): Phenylpropanoid biosynthesis
Organism: an organism or community that the file does not name
4 reactions.
The model file names no subsystems; reactions are grouped by the subsystem or pathway that their identifiers have in BiGG, VMH, KEGG or MetaCyc, so a group may be only a fragment of its pathway.

1. Caffeoyl-CoA:quinate O-(hydroxycinnamoyl)transferase
   quin + Caffeoyl-CoA <=> CoA + Chlorogenate  (cytosol)

2. 3,4-Dihydroxyphenylacetaldehyde:NADP+ oxidoreductase
   NADPH + H+ + Caffeoyl-CoA => NADP + CoA + Caffeyl aldehyde  (cytosol)

3. caffeic aldehyde:3,4-dihydroxy-trans-cinnamate 3-O-methyltransferase
   S-Adenosyl-L-methionine + Caffeyl aldehyde => S-Adenosyl-homocysteine + Ferulaldehyde  (cytosol)

4. Sinapate:CoA ligase (AMP-forming)
   ATP + CoA + Sinapate => PPi + AMP + Sinapoyl-CoA  (cytosol)